A KEGG organism pathway
Organism: Mycobacterium tuberculosis variant bovis BCG Korea 1168P (Prokaryotes > Bacteria > Actinomycetota > Mycobacterium)
The steps and any description are KEGG's general ones. This genome's genes are matched to them by orthology.

## Reactions
- L-Tyrosine <=> 3-(4-Hydroxyphenyl)pyruvate. L-Tyrosine + 2-Oxoglutarate <=> 3-(4-Hydroxyphenyl)pyruvate + L-Glutamate (R00734, EC 2.6.1.9). Catalysed by histidinol-phosphate aminotransferase: K60_016830, K60_023150, K60_039130.
- Prephenate => 3-(4-Hydroxyphenyl)pyruvate. Prephenate + NAD+ <=> 3-(4-Hydroxyphenyl)pyruvate + CO2 + NADH + H+ (R01728, EC 1.3.1.12). Catalysed by prephenate dehydrogenase: K60_038930.

## Compounds on the reference map, across all species
L-Tyrosine; L-Proline; Prephenate; 3-(4-Hydroxyphenyl)pyruvate; Coumermycin A1; Novobiocin; Clorobiocin; 3-Dimethylallyl-4-hydroxyphenylpyruvate; 3-Dimethylallyl-4-hydroxymandelic acid; 3-Dimethylallyl-4-hydroxybenzoate; 3-Dimethylallyl-4-hydroxybenzaldehyde; 3-Dimethylallyl-beta-hydroxy-L-tyrosyl-[pcp]; L-Tyrosyl-[pcp]; beta-Hydroxy-L-tyrosyl-[pcp]; beta-Keto-L-tyrosyl-[pcp]; 2-Hydroxy-beta-keto-L-tyrosyl-[pcp]; 3-Amino-4,7-dihydroxycoumarin; 3-Amino-4,7-dihydroxy-8-chlorocoumarin; L-Prolyl-[pcp]; Chlorobiocic acid; Novclobiocin 105; Novclobiocin 104; Novobiocic acid; Demethyldecarbamoylnovobiocin; Decarbamoylnovobiocin; 3-Methylpyrrole-2,4-dicarboxylic acid; Coumermic acid; Coumermycin D; dTDP-5-dimethyl-L-lyxose; Pyrrole-2-carbonyl-[pcp]; 8-Demethylnovobiocic acid; 5-[[(4,7-Dihydroxy-2-oxo-2H-1-benzopyran-3-yl)amino]carbonyl]-4-methyl-1H-pyrrole-3-carboxylate

This pathway is Novobiocin biosynthesis - Mycobacterium tuberculosis variant bovis BCG Korea 1168P.
KEGG pathway mbk00401
Class: Metabolism > Biosynthesis of other secondary metabolites

## Related pathways
- Arginine and proline metabolism; Phenylalanine, tyrosine and tryptophan biosynthesis; Polyketide sugar unit biosynthesis
